ROS detoxification in Mus musculus
Subsystem of Mus musculus (SchroederLabWSU/ecMMU1868-TPS), a genome-scale metabolic model of Mus musculus. It holds 7 reactions and 4 genes.

- 2 Hydrogen Peroxide => 2 H2O + Oxygen in the mitochondrion. Catalase (EC 1.11.1.21, 1.11.1.6), encoded by Cat. Rhea 20309, 20310; KEGG R00009; MetaNetX MNXR96455.
- 2 Hydrogen Peroxide => 2 H2O + Oxygen in the endoplasmic_reticulum. Catalase, no gene assigned.
- 2 H+ + 2 Superoxide => Hydrogen Peroxide + Oxygen in the cytoplasm. Superoxide dismutase (EC 1.15.1.1), encoded by Sod1. Rhea 20696, 20697; KEGG R00275; MetaNetX MNXR104498.
- 2 H+ + 2 Superoxide => Hydrogen Peroxide + Oxygen in the extracellular. Superoxide dismutase, extracellular (EC 1.15.1.1), encoded by Sod3. Rhea 20696, 20697; KEGG R00275; MetaNetX MNXR104498.
- 2 H+ + 2 Superoxide => Hydrogen Peroxide + Oxygen in the mitochondrion. Superoxide dismutase (EC 1.15.1.1), encoded by Sod2. Rhea 20696, 20697; KEGG R00275; MetaNetX MNXR104498.
- 2 H+ + 2 Superoxide => Hydrogen Peroxide + Oxygen in the nucleus. Superoxide dismutase, nuclear (EC 1.15.1.1), encoded by Sod1. Rhea 20696, 20697; KEGG R00275; MetaNetX MNXR104498.
- 2 H+ + 2 Superoxide => Hydrogen Peroxide + Oxygen in the peroxisome. Superoxide dismutase, peroxisome (EC 1.15.1.1), encoded by Sod1. Rhea 20696, 20697; KEGG R00275; MetaNetX MNXR104498.